A KEGG organism pathway
Organism: Erwinia billingiae (Prokaryotes > Bacteria > Enterobacteria > Erwinia) (part 6 of 9)
The steps and any description are KEGG's general ones. This genome's genes are matched to them by orthology.

Further reactions
- (Gal)1 (GlcNAc)2 (S)2 <=> (Gal)1 (GlcNAc)1 (S)1. G13073 + H2O <=> G01391 + N-Acetyl-D-glucosamine 6-sulfate (R07810, EC 3.2.1.52). Catalysed by hexosaminidase: chb.
- 7,8-Dihydroneopterin 3'-triphosphate <=> 6-Pyruvoyltetrahydropterin. 7,8-Dihydroneopterin 3'-triphosphate <=> 6-Pyruvoyltetrahydropterin + Triphosphate (R04286, EC 4.2.3.12). Catalysed by 6-pyruvoyltetrahydropterin/6-carboxytetrahydropterin synthase: EbC_35400.
- Ammonia <=> L-Glutamine. ATP + L-Glutamate + Ammonia <=> ADP + Orthophosphate + L-Glutamine (R00253, EC 6.3.1.2). Catalysed by glutamine synthetase: glnA (EbC_00320), EbC_17280.
- (2R)-3-Sulfolactate <=> 3-Sulfopyruvate. (2R)-3-Sulfolactate + NAD+ <=> 3-Sulfopyruvate + NADH + H+ (R07136, EC 1.1.1.37). Catalysed by malate dehydrogenase: mdh.
- L-Aspartate 4-semialdehyde <=> L-2,4-Diaminobutanoate. L-Glutamate + L-Aspartate 4-semialdehyde <=> 2-Oxoglutarate + L-2,4-Diaminobutanoate (R06977, EC 2.6.1.76). Catalysed by diaminobutyrate-2-oxoglutarate transaminase: dat (EbC_22080).
- 3-Oxopropanoate <=> Acetyl-CoA. 3-Oxopropanoate + CoA + NAD+ <=> Acetyl-CoA + CO2 + NADH + H+ (R00705, EC 1.2.1.18, 1.2.1.27). Catalysed by malonate-semialdehyde dehydrogenase (acetylating) / methylmalonate-semialdehyde dehydrogenase: EbC_42690.
- 3-Oxopropanoate <=> Acetyl-CoA. 3-Oxopropanoate + CoA + NADP+ <=> Acetyl-CoA + CO2 + NADPH + H+ (R00706, EC 1.2.1.18). Catalysed by malonate-semialdehyde dehydrogenase (acetylating) / methylmalonate-semialdehyde dehydrogenase: EbC_42690.
- O-Phospho-L-homoserine <=> L-Threonine. O-Phospho-L-homoserine + H2O <=> L-Threonine + Orthophosphate (R01466, EC 4.2.3.1). Catalysed by threonine synthase: thrC (EbC_06620).
- Palmitoyl-CoA <=> 3-Dehydrosphinganine. Palmitoyl-CoA + L-Serine <=> 3-Dehydrosphinganine + CoA + CO2 (R01281, EC 2.3.1.50). Catalysed by serine palmitoyltransferase: EbC_37140.
- Reduced FMN <=> FMN. Reduced FMN + NAD+ <=> FMN + NADH + H+ (R05705, EC 1.5.1.41). Catalysed by NAD(P)H-flavin reductase: fre (EbC_02420).
- Ascorbate <=> L-Ascorbate 6-phosphate. Protein N(pi)-phospho-L-histidine + Ascorbate <=> Protein histidine + L-Ascorbate 6-phosphate (R07671, EC 2.7.1.194). Catalysed by ascorbate PTS system EIIA or EIIAB component: EbC_37870, EbC_43030; ascorbate PTS system EIIB component: EbC_37850, EbC_43020; ascorbate PTS system EIIC component: EbC_37840, sgaT (EbC_43010).
- L-Ribulose 5-phosphate <=> D-Xylulose 5-phosphate (R05850, EC 5.1.3.4). Catalysed by L-ribulose-5-phosphate 4-epimerase: araD (EbC_23530).
- 1-Dephospho-KDO2-lipid A <=> 1-PEtN-KDO2-lipid A. Phosphatidylethanolamine + 1-Dephospho-KDO2-lipid A <=> Diacylglycerol + 1-PEtN-KDO2-lipid A (R12202, EC 2.7.8.43). Catalysed by lipid A ethanolaminephosphotransferase: yjdB (EbC_12270).
- L-Serine <=> Pyruvate. L-Serine <=> Pyruvate + Ammonia (R00220, EC 4.3.1.17, 4.3.1.19). Catalysed by L-serine dehydratase: sdaA (EbC_24550); threonine dehydratase: ilvA; L-serine/L-threonine ammonia-lyase: EbC_24820.
- 3-Aminopropanal <=> beta-Alanine. 3-Aminopropanal + NAD+ + H2O <=> beta-Alanine + NADH + H+ (R00904, EC 1.2.1.3). Catalysed by aldehyde dehydrogenase (NAD+): EbC_28360.
- 8-Amino-7-(carboxyamino)nonanoate <=> Dethiobiotin. 8-Amino-7-(carboxyamino)nonanoate + ATP <=> Dethiobiotin + ADP + Orthophosphate (R12934, EC 6.3.3.3). Catalysed by dethiobiotin synthetase: bioD, EbC_19860.
- Decaprenol phosphate + UDP-N-acetyl-D-glucosamine <=> GlcNAc-pyrophosphoryldecaprenol. UDP-N-acetyl-D-glucosamine + Decaprenol phosphate <=> UMP + GlcNAc-pyrophosphoryldecaprenol (R12075, EC 2.7.8.35). Catalysed by UDP-GlcNAc:undecaprenyl-phosphate/decaprenyl-phosphate GlcNAc-1-phosphate transferase: wecA (EbC_01960).
- S-Adenosyl-L-methionine <=> S-Adenosyl-L-homocysteine. S-Adenosyl-L-methionine + DNA cytosine <=> S-Adenosyl-L-homocysteine + 5-Methylcytosine in DNA (R04858, EC 2.1.1.37). Catalysed by DNA (cytosine-5)-methyltransferase 1: dcm (EbC_26820), EbC_32190.
- 1D-myo-Inositol 3-phosphate <=> myo-Inositol. 1D-myo-Inositol 3-phosphate + H2O <=> myo-Inositol + Orthophosphate (R01187, EC 3.1.3.25). Catalysed by myo-inositol-1(or 4)-monophosphatase: EbC_21970, suhB (EbC_33890).
- Glycerone <=> Glycerone phosphate. ATP + Glycerone <=> ADP + Glycerone phosphate (R01011, EC 2.7.1.29). Catalysed by glycerone kinase: EbC_03690.
- N4-Acetylaminobutanal <=> 4-Acetamidobutanoate. N4-Acetylaminobutanal + NAD+ + H2O <=> 4-Acetamidobutanoate + NADH + H+ (R05050, EC 1.2.1.3). Catalysed by aldehyde dehydrogenase (NAD+): EbC_28360.
- 6-Phospho-D-gluconate <=> 2-Dehydro-3-deoxy-6-phospho-D-gluconate. 6-Phospho-D-gluconate <=> 2-Dehydro-3-deoxy-6-phospho-D-gluconate + H2O (R02036, EC 4.2.1.12). Catalysed by phosphogluconate dehydratase: EbC_02850.
- (S)-Malate <=> Pyruvate + CO2. (S)-Malate + NADP+ <=> Pyruvate + CO2 + NADPH + H+ (R00216, EC 1.1.1.40). Catalysed by malate dehydrogenase (oxaloacetate-decarboxylating)(NADP+): maeB (EbC_33060).
- sn-Glycerol 3-phosphate <=> 1-Acyl-sn-glycerol 3-phosphate. sn-Glycerol 3-phosphate + Acyl-CoA <=> 1-Acyl-sn-glycerol 3-phosphate + CoA (R00851, EC 2.3.1.15). Catalysed by glycerol-3-phosphate O-acyltransferase: plsB (EbC_03060).
- 1-Acyl-sn-glycerol 3-phosphate <=> Phosphatidate. Phosphatidate + CoA <=> 1-Acyl-sn-glycerol 3-phosphate + Acyl-CoA (R02241, EC 2.3.1.51). Catalysed by 1-acyl-sn-glycerol-3-phosphate acyltransferase: plsC (EbC_38300).
- 2,5-Dioxopentanoate <=> 2-Oxoglutarate. 2,5-Dioxopentanoate + NADP+ + H2O <=> 2-Oxoglutarate + NADPH + H+ (R00264, EC 1.2.1.3). Catalysed by aldehyde dehydrogenase (NAD+): EbC_28360.
- (S)-1-Pyrroline-5-carboxylate <=> L-Proline. L-Proline + NAD+ <=> (S)-1-Pyrroline-5-carboxylate + NADH + H+ (R01248, EC 1.5.1.2). Catalysed by pyrroline-5-carboxylate reductase: EbC_09480.
- 1,6-Anhydro-N-acetyl-beta-muramate <=> N-Acetylmuramic acid 6-phosphate. ATP + 1,6-Anhydro-N-acetyl-beta-muramate + H2O <=> ADP + N-Acetylmuramic acid 6-phosphate (R12755, EC 2.7.1.170). Catalysed by anhydro-N-acetylmuramic acid kinase: anmK (EbC_19300).
- Prephenate <=> L-Arogenate. Oxaloacetate + L-Arogenate <=> L-Aspartate + Prephenate (R01731, EC 2.6.1.57). Catalysed by aromatic-amino-acid transaminase: tyrB.
- L-Ornithine <=> D-Ornithine (R00672, EC 5.1.1.10). Catalysed by amino-acid racemase: EbC_36150.
- L-Arogenate <=> L-Phenylalanine. L-Arogenate <=> L-Phenylalanine + H2O + CO2 (R00691, EC 4.2.1.51, 4.2.1.91). Catalysed by cyclohexadienyl dehydratase: EbC_38320; chorismate mutase / prephenate dehydratase: pheA.
- N-Acetyl-D-glucosamine <=> N-Acetyl-D-glucosamine 6-phosphate. ATP + N-Acetyl-D-glucosamine <=> ADP + N-Acetyl-D-glucosamine 6-phosphate (R01201, EC 2.7.1.59). Catalysed by N-acetylglucosamine kinase: nagK (EbC_16770).
- UDP-glucuronate <=> UDP-D-galacturonate (R01385, EC 5.1.3.6). Catalysed by UDP-glucuronate 4-epimerase: wbnF (EbC_24040).
- Hexadecanoic acid <=> Palmitoyl-CoA. ATP + Hexadecanoic acid + CoA <=> AMP + Palmitoyl-CoA + Diphosphate (R01280, EC 6.2.1.3). Catalysed by long-chain-fatty-acid---CoA ligase: EbC_24450.
- Ubiquinone + NADH + H+ => Ubiquinol + NAD+. Ubiquinone + NADH + H+ + 4 H+ <=> Ubiquinol + NAD+ + 4 H+ (R11945, EC 7.1.1.2). Catalysed by NADH-quinone oxidoreductase subunit A: nuoA (EbC_30760); NADH-quinone oxidoreductase subunit B: nuoB (EbC_30750); NADH-quinone oxidoreductase subunit E: nuoE (EbC_30730); NADH-quinone oxidoreductase subunit F: nuoF (EbC_30720); NADH-quinone oxidoreductase subunit G: nuoG (EbC_30710); NADH-quinone oxidoreductase subunit H: nuoH (EbC_30700); NADH-quinone oxidoreductase subunit I: nuoI (EbC_30690); NADH-quinone oxidoreductase subunit J: nuoJ (EbC_30680); NADH-quinone oxidoreductase subunit K: nuoK (EbC_30670); NADH-quinone oxidoreductase subunit L: nuoL (EbC_30660); NADH-quinone oxidoreductase subunit M: nuoM (EbC_30650); NADH-quinone oxidoreductase subunit N: nuoN (EbC_30640); NADH-quinone oxidoreductase subunit C/D: nuoC (EbC_30740).
- D-Ribose 5-phosphate <=> 5-Phospho-alpha-D-ribose 1-diphosphate. ATP + D-Ribose 5-phosphate <=> AMP + 5-Phospho-alpha-D-ribose 1-diphosphate (R01049, EC 2.7.6.1). Catalysed by ribose-phosphate pyrophosphokinase: prs (EbC_18240), EbC_41500.
- 2-Oxoadipate <=> Glutaryl-CoA. 2-Oxoadipate + CoA + NAD+ <=> Glutaryl-CoA + CO2 + NADH + H+ (R01933, EC 1.2.1.-). Catalysed by dihydrolipoyl dehydrogenase: lpdA; 2-oxoglutarate dehydrogenase E2 component (dihydrolipoamide succinyltransferase): sucB.
- Cadaverine <=> N-Hydroxycadaverine. Cadaverine + FADH2 + Oxygen <=> N-Hydroxycadaverine + FAD + H2O (R13598, EC 1.14.13.-). Catalysed by putrescine/cadaverine/1,3-diaminopropane N-hydroxylase: iucD (EbC_25000).
- 6-Deoxy-6-sulfo-D-fructose 1-phosphate <=> (2S)-3-Sulfolactaldehyde. 6-Deoxy-6-sulfo-D-fructose 1-phosphate <=> Glycerone phosphate + (2S)-3-Sulfolactaldehyde (R10760, EC 4.1.2.57). Catalysed by sulfofructosephosphate aldolase: lacD (EbC_37890).
- Malonyl-[acyl-carrier protein] + Hexadecanoyl-[acp] <=> 3-Oxostearoyl-[acp]. Hexadecanoyl-[acp] + Malonyl-[acyl-carrier protein] <=> 3-Oxostearoyl-[acp] + Acyl-carrier protein + CO2 (R07762, EC 2.3.1.179, 2.3.1.41). Catalysed by 3-oxoacyl-[acyl-carrier-protein] synthase I: EbC_16000, fabB; 3-oxoacyl-[acyl-carrier-protein] synthase II: EbC_16030, fabF, EbC_21820.
- 3-Oxostearoyl-[acp] <=> (3R)-3-Hydroxyoctadecanoyl-[acyl-carrier protein]. 3-Oxostearoyl-[acp] + NADPH + H+ <=> (3R)-3-Hydroxyoctadecanoyl-[acyl-carrier protein] + NADP+ (R07763, EC 1.1.1.100). Catalysed by 3-oxoacyl-[acyl-carrier protein] reductase: EbC_10680, EbC_10690, EbC_16020, fabG, EbC_21520.
- (3R)-3-Hydroxyoctadecanoyl-[acyl-carrier protein] <=> (2E)-Octadecenoyl-[acp]. (3R)-3-Hydroxyoctadecanoyl-[acyl-carrier protein] <=> (2E)-Octadecenoyl-[acp] + H2O (R07764, EC 2.3.1.-, 4.2.1.-). Catalysed by 3-hydroxyacyl-[acyl-carrier-protein] dehydratase: fabZ.
- Retinol <=> Retinal. Retinol + NAD+ <=> Retinal + NADH + H+ (R02124, EC 1.1.1.1). Catalysed by S-(hydroxymethyl)glutathione dehydrogenase / alcohol dehydrogenase: EbC_23190, adhC (EbC_29900).
- CoA <=> Acyl-carrier protein. CoA + Apo-[acyl-carrier protein] <=> Adenosine 3',5'-bisphosphate + Acyl-carrier protein (R01625, EC 2.7.8.7). Catalysed by holo-[acyl-carrier protein] synthase: acpS (EbC_34080); enterobactin synthetase component D / holo-[acyl-carrier protein] synthase: ngrA (EbC_30250).
- Acyl-carrier protein <=> Pantetheine 4'-phosphate. Acyl-carrier protein + H2O <=> Pantetheine 4'-phosphate + Apo-[acyl-carrier protein] (R01623, EC 3.1.4.14). Catalysed by acyl carrier protein phosphodiesterase: acpH (EbC_09750).
- Pantetheine 4'-phosphate <=> Dephospho-CoA. Dephospho-CoA + H2O <=> Pantetheine 4'-phosphate + AMP (R03036, EC 3.6.1.9). Catalysed by nucleoside triphosphate diphosphatase: mazG (EbC_35460).
- (S)-3-Hydroxybutanoyl-CoA <=> (R)-3-Hydroxybutanoyl-CoA (R03276, EC 5.1.2.3). Catalysed by 3-hydroxyacyl-CoA dehydrogenase / enoyl-CoA hydratase / 3-hydroxybutyryl-CoA epimerase: fadJ; 3-hydroxyacyl-CoA dehydrogenase / enoyl-CoA hydratase / 3-hydroxybutyryl-CoA epimerase / enoyl-CoA isomerase: fadB.
- Crotonoyl-CoA <=> Butanoyl-CoA. Butanoyl-CoA + NAD+ <=> Crotonoyl-CoA + NADH + H+ (R01171, EC 1.3.1.44). Catalysed by enoyl-[acyl-carrier protein] reductase / trans-2-enoyl-CoA reductase (NAD+): EbC_22580.
- 3-Oxopropanoate <=> beta-Alanine. beta-Alanine + 2-Oxoglutarate <=> 3-Oxopropanoate + L-Glutamate (R00908, EC 2.6.1.19). Catalysed by 4-aminobutyrate aminotransferase: gabT1, goaG; 4-aminobutyrate aminotransferase / (S)-3-amino-2-methylpropionate transaminase / 5-aminovalerate transaminase: gabT3.
- Propanoyl-CoA <=> Propanoyl phosphate. Propanoyl-CoA + Orthophosphate <=> Propanoyl phosphate + CoA (R00921, EC 2.3.1.8). Catalysed by phosphate acetyltransferase: pta.
- Propanoyl-CoA <=> 2-Methylacetoacetyl-CoA. Propanoyl-CoA + Acetyl-CoA <=> CoA + 2-Methylacetoacetyl-CoA (R00927, EC 2.3.1.16). Catalysed by acetyl-CoA acyltransferase: fadA, fadI.
- 2,5-Dichloro-4-oxohex-2-enedioate <=> 2,5-Dichloro-carboxymethylenebut-2-en-4-olide. 2,5-Dichloro-carboxymethylenebut-2-en-4-olide + H2O <=> 2,5-Dichloro-4-oxohex-2-enedioate (R06835, EC 3.1.1.45). Catalysed by carboxymethylenebutenolidase: EbC_02300, EbC_37700.
- Fumarate <=> L-Aspartate. L-Aspartate <=> Fumarate + Ammonia (R00490, EC 4.3.1.1). Catalysed by aspartate ammonia-lyase: aspA (EbC_04270).
- L-Glutamate <=> L-Glutamine. L-Glutamine + H2O <=> L-Glutamate + Ammonia (R00256, EC 6.3.5.5). Catalysed by carbamoyl-phosphate synthase large subunit: carB; carbamoyl-phosphate synthase small subunit: carA.
- 2-Oxoglutaramate <=> 2-Oxoglutarate. 2-Oxoglutaramate + H2O <=> 2-Oxoglutarate + Ammonia (R00269, EC 3.5.1.3). Catalysed by omega-amidase: EbC_08670.
- L-Glutamate <=> D-Glutamate (R00260, EC 5.1.1.3). Catalysed by glutamate racemase: murI (EbC_01800).
- 2-Oxoglutarate <=> L-Glutamate. 2 L-Glutamate + NADP+ <=> L-Glutamine + 2-Oxoglutarate + NADPH + H+ (R00114, EC 1.4.1.13). Catalysed by glutamate synthase (NADPH) large chain: EbC_40470.
- L-Glutamate <=> (S)-1-Pyrroline-5-carboxylate. (S)-1-Pyrroline-5-carboxylate + NAD+ + 2 H2O <=> L-Glutamate + NADH + H+ (R00707, EC 1.2.1.88). Catalysed by RHH-type transcriptional regulator, proline utilization regulon repressor / proline dehydrogenase / delta 1-pyrroline-5-carboxylate dehydrogenase: putA.
- 2-Oxoglutarate <=> L-Glutamate. L-Glutamate + NAD+ + H2O <=> 2-Oxoglutarate + Ammonia + NADH + H+ (R00243, EC 1.4.1.3). Catalysed by glutamate dehydrogenase (NAD(P)+): gdhA.
- 2-Hydroxy-3-oxopropanoate <=> 2-Dehydro-3-deoxy-D-glucarate. 2-Hydroxy-3-oxopropanoate + Pyruvate <=> 2-Dehydro-3-deoxy-D-glucarate (R03277, EC 4.1.2.20). Catalysed by 2-dehydro-3-deoxyglucarate aldolase: garL (EbC_35520).
- Glyoxylate <=> Glycolate. Glycolate + NADP+ <=> Glyoxylate + NADPH + H+ (R00465, EC 1.1.1.79). Catalysed by glyoxylate/hydroxypyruvate/2-ketogluconate reductase: tkrA; glyoxylate/hydroxypyruvate reductase: EbC_26190, EbC_28150, EbC_28270.
- (4R)-4-Hydroxy-2-oxoglutarate <=> L-erythro-4-Hydroxyglutamate. L-erythro-4-Hydroxyglutamate + 2-Oxoglutarate <=> (4R)-4-Hydroxy-2-oxoglutarate + L-Glutamate (R05052, EC 2.6.1.1). Catalysed by aspartate aminotransferase: aatA, EbC_39030; aspartate aminotransferase: EbC_15200.
- L-erythro-4-Hydroxyglutamate <=> L-1-Pyrroline-3-hydroxy-5-carboxylate. L-1-Pyrroline-3-hydroxy-5-carboxylate + NAD+ + 2 H2O <=> L-erythro-4-Hydroxyglutamate + NADH + H+ (R04444, EC 1.2.1.88). Catalysed by RHH-type transcriptional regulator, proline utilization regulon repressor / proline dehydrogenase / delta 1-pyrroline-5-carboxylate dehydrogenase: putA.
- L-erythro-4-Hydroxyglutamate <=> L-1-Pyrroline-3-hydroxy-5-carboxylate. L-1-Pyrroline-3-hydroxy-5-carboxylate + NADP+ + 2 H2O <=> L-erythro-4-Hydroxyglutamate + NADPH + H+ (R04445, EC 1.2.1.88). Catalysed by RHH-type transcriptional regulator, proline utilization regulon repressor / proline dehydrogenase / delta 1-pyrroline-5-carboxylate dehydrogenase: putA.
- L-erythro-4-Hydroxyglutamate <=> L-4-Hydroxyglutamate semialdehyde. L-erythro-4-Hydroxyglutamate + NADH + H+ <=> L-4-Hydroxyglutamate semialdehyde + NAD+ + H2O (R05051, EC 1.2.1.88). Catalysed by RHH-type transcriptional regulator, proline utilization regulon repressor / proline dehydrogenase / delta 1-pyrroline-5-carboxylate dehydrogenase: putA.
- Glycolaldehyde <=> Glycolate. Glycolaldehyde + NAD+ + H2O <=> Glycolate + NADH + H+ (R01333, EC 1.2.1.21). Catalysed by lactaldehyde dehydrogenase / glycolaldehyde dehydrogenase: aldA (EbC_20310).
- Pyridoxine <=> Pyridoxine phosphate. ATP + Pyridoxine <=> ADP + Pyridoxine phosphate (R01909, EC 2.7.1.35). Catalysed by pyridoxine kinase: pdxY (EbC_19340).
- Hydroxypyruvate <=> 2-Hydroxy-3-oxopropanoate (R01394, EC 5.3.1.22). Catalysed by hydroxypyruvate isomerase: EbC_06310.
- Glycine <=> L-2-Amino-3-oxobutanoic acid. Acetyl-CoA + Glycine <=> CoA + L-2-Amino-3-oxobutanoic acid (R00371, EC 2.3.1.29). Catalysed by glycine C-acetyltransferase: EbC_00790.
- Glycine <=> L-Threonine. L-Threonine <=> Glycine + Acetaldehyde (R00751, EC 4.1.2.48). Catalysed by threonine aldolase: adhE (EbC_14790).
- L-Threonine <=> L-2-Amino-3-oxobutanoic acid. L-Threonine + NAD+ <=> L-2-Amino-3-oxobutanoic acid + NADH + H+ (R01465, EC 1.1.1.103). Catalysed by threonine 3-dehydrogenase: tdh (EbC_00800).
- Carbamoyl phosphate + Oxamate <=> Oxalureate. Carbamoyl phosphate + Oxamate <=> Orthophosphate + Oxalureate (R02937, EC 2.1.3.5). Catalysed by oxamate carbamoyltransferase: EbC_08550.
- alpha-Aminopropiononitrile <=> Alanine. alpha-Aminopropiononitrile + 2 H2O <=> Alanine + Ammonia (R03542, EC 3.5.5.1). Catalysed by nitrilase: EbC_pEb17201250.
- gamma-Amino-gamma-cyanobutanoate <=> Glutamate. gamma-Amino-gamma-cyanobutanoate + 2 H2O <=> Glutamate + Ammonia (R01887, EC 3.5.5.1). Catalysed by nitrilase: EbC_pEb17201250.
- Pyruvate <=> (S)-Lactate. (S)-Lactate + 2 Ferricytochrome c <=> Pyruvate + 2 Ferrocytochrome c + 2 H+ (R00196, EC 1.1.2.3). Catalysed by L-lactate dehydrogenase (cytochrome): lldD (EbC_11910), lldD (EbC_22370).
- Acetate <=> Acetyl adenylate. ATP + Acetate <=> Diphosphate + Acetyl adenylate (R00316, EC 6.2.1.1). Catalysed by acetyl-CoA synthetase: acs.
- Acetyl adenylate <=> Acetyl-CoA. Acetyl adenylate + CoA <=> AMP + Acetyl-CoA (R00236, EC 6.2.1.1). Catalysed by acetyl-CoA synthetase: acs.
- Acetaldehyde <=> Acetate. Acetaldehyde + NAD+ + H2O <=> Acetate + NADH + H+ (R00710, EC 1.2.1.3). Catalysed by aldehyde dehydrogenase (NAD+): EbC_28360.
- Acetaldehyde <=> Acetate. Acetaldehyde + NADP+ + H2O <=> Acetate + NADPH + H+ (R00711, EC 1.2.1.-). Catalysed by aldehyde dehydrogenase: EbC_26130.
- Methylphosphonate <=> alpha-D-Ribose 1-methylphosphonate 5-triphosphate. ATP + Methylphosphonate <=> alpha-D-Ribose 1-methylphosphonate 5-triphosphate + Adenine (R10185, EC 2.7.8.37). Catalysed by alpha-D-ribose 1-methylphosphonate 5-triphosphate synthase subunit PhnL: phnL (EbC_27510); alpha-D-ribose 1-methylphosphonate 5-triphosphate synthase subunit PhnI: phnI (EbC_27540); alpha-D-ribose 1-methylphosphonate 5-triphosphate synthase subunit PhnH: phnH (EbC_27550); alpha-D-ribose 1-methylphosphonate 5-triphosphate synthase subunit PhnG: phnG (EbC_27560).
- alpha-D-Ribose 1-methylphosphonate 5-triphosphate <=> alpha-D-Ribose 1-methylphosphonate 5-phosphate. alpha-D-Ribose 1-methylphosphonate 5-triphosphate + H2O <=> alpha-D-Ribose 1-methylphosphonate 5-phosphate + Diphosphate (R10186, EC 3.6.1.63). Catalysed by alpha-D-ribose 1-methylphosphonate 5-triphosphate diphosphatase: phnM (EbC_27500).
- alpha-D-Ribose 1-methylphosphonate 5-phosphate <=> alpha-D-Ribose 1,2-cyclic phosphate 5-phosphate. alpha-D-Ribose 1-methylphosphonate 5-phosphate + S-Adenosyl-L-methionine + Reduced acceptor <=> alpha-D-Ribose 1,2-cyclic phosphate 5-phosphate + Methane + L-Methionine + 5'-Deoxyadenosine + Acceptor (R10204, EC 4.7.1.1). Catalysed by alpha-D-ribose 1-methylphosphonate 5-phosphate C-P lyase: phnJ (EbC_27530).
- D-Ribose 1,5-bisphosphate <=> 5-Phospho-alpha-D-ribose 1-diphosphate. D-Ribose 1,5-bisphosphate + ATP <=> 5-Phospho-alpha-D-ribose 1-diphosphate + ADP (R06836, EC 2.7.4.23). Catalysed by ribose 1,5-bisphosphokinase: phnN (EbC_27490).
- Methylglyoxal <=> Pyruvate. Methylglyoxal + NAD+ + H2O <=> Pyruvate + NADH + H+ (R00203, EC 1.2.1.22). Catalysed by lactaldehyde dehydrogenase / glycolaldehyde dehydrogenase: aldA.
- Acetyl phosphate <=> Acetate. Acetyl phosphate + H2O <=> Acetate + Orthophosphate (R00317, EC 3.6.1.7). Catalysed by acylphosphatase: EbC_15520.
- Pyruvate <=> Acetyl-CoA. Pyruvate + CoA + NAD+ <=> Acetyl-CoA + CO2 + NADH + H+ (R00209, EC 1.2.1.104). Catalysed by pyruvate dehydrogenase E1 component: aceE (EbC_07480); dihydrolipoyl dehydrogenase: lpdA; pyruvate dehydrogenase E2 component (dihydrolipoyllysine-residue acetyltransferase): aceF (EbC_07490).
- Pyruvate <=> Acetyl-CoA. Acetyl-CoA + Formate <=> CoA + Pyruvate (R00212, EC 2.3.1.54). Catalysed by formate C-acetyltransferase: pflB (EbC_14970).
- Pyruvate <=> (R)-Lactate. (R)-Lactate + NAD+ <=> Pyruvate + NADH + H+ (R00704, EC 1.1.1.28). Catalysed by D-lactate dehydrogenase (quinone): EbC_04020, dld (EbC_13750); D-lactate dehydrogenase: idhA (EbC_22810).
- Pyruvate <=> L-Cysteine. L-Cysteine + H2O <=> Hydrogen sulfide + Pyruvate + Ammonia (R00782, EC 4.4.1.13). Catalysed by cysteine-S-conjugate beta-lyase: metC; cysteine-S-conjugate beta-lyase: malY, EbC_25230.
- L-Cystine <=> Thiocysteine. L-Cystine + H2O <=> Pyruvate + Ammonia + Thiocysteine (R02408, EC 4.4.1.13). Catalysed by cysteine-S-conjugate beta-lyase: metC; cysteine-S-conjugate beta-lyase: malY, EbC_25230.
- L-Cysteate <=> 3-Sulfopyruvate. L-Cysteate + 2-Oxoglutarate <=> 3-Sulfopyruvate + L-Glutamate (R02433, EC 2.6.1.1). Catalysed by aspartate aminotransferase: aatA, EbC_39030; aspartate aminotransferase: EbC_15200.
- D-Alanine <=> D-Alanyl-D-alanine. ATP + 2 D-Alanine <=> ADP + Orthophosphate + D-Alanyl-D-alanine (R01150, EC 6.3.2.4). Catalysed by D-alanine-D-alanine ligase: ddl (EbC_07220).
- Pyruvate <=> Mercaptopyruvate. Mercaptopyruvate + Thioredoxin <=> Hydrogen sulfide + Pyruvate + Thioredoxin disulfide (R03105, EC 2.8.1.2). Catalysed by thiosulfate/3-mercaptopyruvate sulfurtransferase: sseA (EbC_33830).
- L-Cysteine <=> D-Cysteine (R00903, EC 5.1.1.10). Catalysed by amino-acid racemase: EbC_36150.
- D-Cysteine <=> Pyruvate. D-Cysteine + H2O <=> Hydrogen sulfide + Ammonia + Pyruvate (R01874, EC 4.4.1.15). Catalysed by D-cysteine desulfhydrase: EbC_26330.
- Pyruvate <=> Acetate. Pyruvate + Ubiquinone + H2O <=> Acetate + Ubiquinol + CO2 (R03145, EC 1.2.5.1). Catalysed by pyruvate dehydrogenase (quinone): poxB (EbC_14800).
- 3-Sulfinylpyruvate <=> 3-Sulfino-L-alanine. 3-Sulfino-L-alanine + 2-Oxoglutarate <=> 3-Sulfinylpyruvate + L-Glutamate (R02619, EC 2.6.1.1). Catalysed by aspartate aminotransferase: aatA, EbC_39030; aspartate aminotransferase: EbC_15200.
- 3-Sulfino-L-alanine <=> Sulfur dioxide. 3-Sulfino-L-alanine <=> L-Alanine + Sulfur dioxide (R00863, EC 4.1.1.12). Catalysed by aspartate 4-decarboxylase: asdA (EbC_05500).
- L-Cysteine + [Enzyme]-cysteine <=> [Enzyme]-S-sulfanylcysteine. [Enzyme]-cysteine + L-Cysteine <=> [Enzyme]-S-sulfanylcysteine + L-Alanine (R07460, EC 2.8.1.7). Catalysed by cysteine desulfurase: iscS (EbC_33860).
- Pyruvate <=> (R)-Lactate. (R)-Lactate + Quinone <=> Pyruvate + Hydroquinone (R11591, EC 1.1.5.12). Catalysed by D-lactate dehydrogenase (quinone): EbC_04020, dld.
- Mercaptopyruvate <=> L-Cysteine. L-Cysteine + 2-Oxoglutarate <=> Mercaptopyruvate + Glutamate (R00896, EC 2.6.1.1). Catalysed by aspartate aminotransferase: aatA, EbC_39030; aspartate aminotransferase: EbC_15200.
- Phosphoenolpyruvate <=> Pyruvate. Nucleoside triphosphate + Pyruvate <=> NDP + Phosphoenolpyruvate (R02320, EC 2.7.1.40). Catalysed by pyruvate kinase: EbC_19090, pykA.
- Oxaloacetate <=> L-Aspartate. L-Aspartate + H2O + Oxygen <=> Oxaloacetate + Ammonia + Hydrogen peroxide (R00357, EC 1.4.3.16). Catalysed by L-aspartate oxidase: EbC_34200.
- 2-Oxoglutarate <=> Succinyl-CoA. 2-Oxoglutarate + CoA + NAD+ <=> Succinyl-CoA + CO2 + NADH + H+ (R08549, EC 1.2.1.105). Catalysed by 2-oxoglutarate dehydrogenase E1 component: sucA; dihydrolipoyl dehydrogenase: lpdA; 2-oxoglutarate dehydrogenase E2 component (dihydrolipoamide succinyltransferase): sucB.
- L-Glutamine <=> D-Glutamine (R00579, EC 5.1.1.10). Catalysed by amino-acid racemase: EbC_36150.
- Long-chain acyl-[acyl-carrier protein] <=> 5'-Methylthioadenosine. Acyl-[acyl-carrier protein] + S-Adenosyl-L-methionine <=> Acyl-carrier protein + 5'-Methylthioadenosine + N-Acyl-L-homoserine lactone (R08940, EC 2.3.1.184). Catalysed by acyl homoserine lactone synthase: phzI (EbC_15720); acyl homoserine lactone synthase: EbC_11190.
- 5'-Methylthioadenosine <=> 5'-S-Methyl-5'-thioinosine. 5'-Methylthioadenosine + H2O <=> 5'-S-Methyl-5'-thioinosine + Ammonia (R09660, EC 3.5.4.31). Catalysed by 5-methylthioadenosine/S-adenosylhomocysteine deaminase: EbC_41600, EbC_44890.
- 2-Methylprop-2-enoyl-CoA <=> (S)-3-Hydroxyisobutyryl-CoA. 2-Methylprop-2-enoyl-CoA + H2O <=> (S)-3-Hydroxyisobutyryl-CoA (R04224, EC 4.2.1.17). Catalysed by 3-hydroxyacyl-CoA dehydrogenase / enoyl-CoA hydratase / 3-hydroxybutyryl-CoA epimerase: fadJ; 3-hydroxyacyl-CoA dehydrogenase / enoyl-CoA hydratase / 3-hydroxybutyryl-CoA epimerase / enoyl-CoA isomerase: fadB.
- (S)-3-Hydroxyisobutyrate <=> (S)-Methylmalonate semialdehyde. (S)-3-Hydroxyisobutyrate + NAD+ <=> (S)-Methylmalonate semialdehyde + NADH + H+ (R05066, EC 1.1.1.31). Catalysed by 3-hydroxyisobutyrate dehydrogenase: EbC_20420.
- (S)-Methylmalonate semialdehyde <=> Propanoyl-CoA. (S)-Methylmalonate semialdehyde + CoA + NAD+ <=> Propanoyl-CoA + CO2 + NADH + H+ (R00935, EC 1.2.1.27). Catalysed by malonate-semialdehyde dehydrogenase (acetylating) / methylmalonate-semialdehyde dehydrogenase: EbC_42690.
- (S)-Methylmalonate semialdehyde <=> Methylmalonate. (S)-Methylmalonate semialdehyde + NAD+ + H2O <=> Methylmalonate + NADH + H+ (R03869, EC 1.2.1.3). Catalysed by aldehyde dehydrogenase (NAD+): EbC_28360.
- (S)-Methylmalonate semialdehyde <=> L-3-Aminoisobutanoate. L-3-Aminoisobutanoate + 2-Oxoglutarate <=> (S)-Methylmalonate semialdehyde + L-Glutamate (R04188, EC 2.6.1.22). Catalysed by 4-aminobutyrate aminotransferase / (S)-3-amino-2-methylpropionate transaminase / 5-aminovalerate transaminase: gabT3.
- (9Z,12Z,15Z)-Octadecatrienoic acid <=> Phosphatidylcholine. Phosphatidylcholine + H2O <=> 1-Acyl-sn-glycero-3-phosphocholine + (9Z,12Z,15Z)-Octadecatrienoic acid (R07859, EC 3.1.1.4). Catalysed by phospholipase A1/A2: pldA (EbC_02200).
- (9Z,12Z,15Z)-Octadecatrienoic acid <=> Phosphatidylcholine. Phosphatidylcholine + H2O <=> 2-Acyl-sn-glycero-3-phosphocholine + (9Z,12Z,15Z)-Octadecatrienoic acid (R07860, EC 3.1.1.32). Catalysed by phospholipase A1/A2: pldA.
- D-Phenylalanine <=> Phenylpyruvate. D-Phenylalanine + H2O + Quinone <=> Phenylpyruvate + Ammonia + Hydroquinone (R01374, EC 1.4.5.1). Catalysed by D-amino-acid dehydrogenase: dadA (EbC_24320).
- L-Phenylalanine <=> N-Acetyl-L-phenylalanine. Acetyl-CoA + L-Phenylalanine <=> CoA + N-Acetyl-L-phenylalanine (R00693, EC 2.3.1.53). Catalysed by L-phenylalanine/L-methionine N-acetyltransferase: EbC_42300.
- (S)-4-Hydroxymandelate <=> 4-Hydroxyphenylglyoxylate. (S)-4-Hydroxymandelate + Oxygen <=> 4-Hydroxyphenylglyoxylate + Hydrogen peroxide (R06633, EC 1.1.3.46). Catalysed by 4-hydroxymandelate oxidase: EbC_45010.
- Mandelonitrile <=> Prunasin. Prunasin + H2O <=> Mandelonitrile + D-Glucose (R02558, EC 3.2.1.21). Catalysed by beta-glucosidase: bglX (EbC_13760), EbC_38390.
- Prunasin <=> Amygdalin. Prunasin + D-Glucose <=> Amygdalin + H2O (R02985, EC 3.2.1.21). Catalysed by beta-glucosidase: bglX, EbC_38390.
- Quercetin <=> Isoquercitrin. Isoquercitrin + H2O <=> Quercetin + beta-D-Glucose (R13065, EC 3.2.1.21). Catalysed by beta-glucosidase: bglX, EbC_38390.
- Itaconate <=> Itaconyl-CoA. ATP + Itaconate + CoA <=> ADP + Orthophosphate + Itaconyl-CoA (R02404, EC 6.2.1.5). Catalysed by succinyl-CoA synthetase alpha subunit: sucD; succinyl-CoA synthetase beta subunit: sucC.
- Glycerone phosphate <=> Methylglyoxal. Glycerone phosphate <=> Methylglyoxal + Orthophosphate (R01016, EC 4.2.3.3). Catalysed by methylglyoxal synthase: mgsA (EbC_15470).
- 2-Deoxy-5-keto-D-gluconic acid 6-phosphate <=> 2-Deoxy-5-keto-D-gluconic acid. 2-Deoxy-5-keto-D-gluconic acid + ATP <=> 2-Deoxy-5-keto-D-gluconic acid 6-phosphate + ADP (R05661, EC 2.7.1.92). Catalysed by 5-dehydro-2-deoxygluconokinase: iolC (EbC_42660).
- D-Fructose 6-phosphate <=> D-Fructose 1,6-bisphosphate. Diphosphate + D-Fructose 6-phosphate <=> Orthophosphate + D-Fructose 1,6-bisphosphate (R00764, EC 2.7.1.90). Catalysed by ATP-dependent phosphofructokinase / diphosphate-dependent phosphofructokinase: pfkA.
- D-Ribulose 5-phosphate <=> D-Ribulose. ATP + D-Ribulose <=> ADP + D-Ribulose 5-phosphate (R01526, EC 2.7.1.16, 2.7.1.47). Catalysed by L-ribulokinase: araB (EbC_19620); D-ribulokinase: EbC_31240.
- GTP <=> GMP. GTP + H2O <=> GMP + Diphosphate (R00426, EC 3.6.1.9). Catalysed by nucleoside triphosphate diphosphatase: mazG.
- GTP <=> Guanosine 3'-diphosphate 5'-triphosphate. ATP + GTP <=> AMP + Guanosine 3'-diphosphate 5'-triphosphate (R00429, EC 2.7.6.5). Catalysed by GTP pyrophosphokinase: relA (EbC_35470); GTP diphosphokinase / guanosine-3',5'-bis(diphosphate) 3'-diphosphatase: spoT (EbC_00440).
- Guanosine 3'-diphosphate 5'-triphosphate <=> Guanosine 3',5'-bis(diphosphate). Guanosine 3'-diphosphate 5'-triphosphate + H2O <=> Guanosine 3',5'-bis(diphosphate) + Orthophosphate (R03409, EC 3.6.1.11, 3.6.1.40). Catalysed by exopolyphosphatase / guanosine-5'-triphosphate,3'-diphosphate pyrophosphatase: gppA (EbC_01920), ppx (EbC_33600).
- Guanosine 3',5'-bis(diphosphate) <=> GDP. Guanosine 3',5'-bis(diphosphate) + H2O <=> GDP + Diphosphate (R00336, EC 3.1.7.2). Catalysed by GTP diphosphokinase / guanosine-3',5'-bis(diphosphate) 3'-diphosphatase: spoT.
- GDP <=> GTP. GTP + Pyruvate <=> GDP + Phosphoenolpyruvate (R00430, EC 2.7.1.40). Catalysed by pyruvate kinase: EbC_19090, pykA.
- GTP <=> 3',5'-Cyclic GMP. GTP <=> 3',5'-Cyclic GMP + Diphosphate (R00434, EC 4.6.1.1). Catalysed by adenylate cyclase, class 1: cyaA (EbC_02100).
- GMP <=> Guanosine. ATP + Guanosine <=> ADP + GMP (R01228, EC 2.7.1.73). Catalysed by inosine kinase: gsk (EbC_10550).
- Guanine <=> GMP. GMP + Diphosphate <=> Guanine + 5-Phospho-alpha-D-ribose 1-diphosphate (R01229, EC 2.4.2.22, 2.4.2.8). Catalysed by hypoxanthine phosphoribosyltransferase: hpt (EbC_07770); xanthine phosphoribosyltransferase: gpt (EbC_08820).

This pathway is Metabolic pathways - Erwinia billingiae.
KEGG pathway ebi01100
